One subsystem of Generated from BioCyc Pathway/Genome Database (SystemsBioinformatics/pub-data), a genome-scale metabolic model of Pseudomonas putida KT2440: 13 reactions and 14 genes.

1. 2-Phospho-D-glycerate 2,3-phosphomutase, EC 5.4.2.11
   2-phospho-D-glycerate <-> 3-phospho-D-glycerate  (CCO-CYTOSOL)
   Note: BIOCYC: RXN-15513

2. RXN-15511
   a [protein]-L-histidine + 2,3-diphospho-D-glycerate <-> a [protein]-Npi-phospho-L-histidine + 3-phospho-D-glycerate  (CCO-CYTOSOL)
   Note: BIOCYC: RXN-15511

3. 3PGAREARR-RXN, EC 5.4.2.12
   2-phospho-D-glycerate <-> 3-phospho-D-glycerate  (CCO-CYTOSOL)
   Genes: PP_5056
   Note: BIOCYC: 3PGAREARR-RXN

4. ATP:3-phospho-D-glycerate 1-phosphotransferase, EC 2.7.2.3
   3-phospho-D-glycerate + ATP <-> 3-phospho-D-glyceroyl-phosphate + ADP  (CCO-CYTOSOL)
   Genes: PP_4963
   Note: BIOCYC: PHOSGLYPHOS-RXN

5. D-Glyceraldehyde-3-phosphate:NAD+ oxidoreductase(phosphorylating), EC 1.2.1.12
   D-glyceraldehyde 3-phosphate + phosphate + NAD+ <-> 3-phospho-D-glyceroyl-phosphate + NADH + H+  (CCO-CYTOSOL)
   Genes: (PP_3443) or (PP_2149) or (PP_1009) or (PP_0665)
   Note: BIOCYC: GAPOXNPHOSPHN-RXN

6. RXN-15510
   2-phospho-D-glycerate + a [protein]-Npi-phospho-L-histidine <-> a [protein]-L-histidine + 2,3-diphospho-D-glycerate  (CCO-CYTOSOL)
   Note: BIOCYC: RXN-15510

7. 2PGADEHYDRAT-RXN, EC 4.2.1.11
   2-phospho-D-glycerate <-> phosphoenolpyruvate + H2O  (CCO-CYTOSOL)
   Genes: PP_1612
   Note: BIOCYC: 2PGADEHYDRAT-RXN

8. ATP:pyruvate O2-phosphotransferase, EC 2.7.1.40
   phosphoenolpyruvate + ADP + H+ -> pyruvate + ATP  (CCO-CYTOSOL)
   Genes: (PP_1362) or (PP_4301)
   Note: BIOCYC: PEPDEPHOS-RXN

9. ATP:pyruvate,water phosphotransferase, EC 2.7.9.2
   pyruvate + ATP + H2O -> phosphoenolpyruvate + phosphate + AMP + 2 H+  (CCO-CYTOSOL)
   Genes: PP_2082
   Note: BIOCYC: PEPSYNTH-RXN

10. D-fructose 1,6-diphosphatase, EC 3.1.3.11
   beta-D-fructose 1,6-bisphosphate + H2O -> beta-D-fructofuranose 6-phosphate + phosphate  (CCO-CYTOSOL)
   Genes: (PP_1620) or (PP_5040)
   Note: BIOCYC: F16BDEPHOS-RXN

11. 6PFRUCTPHOS-RXN, EC 2.7.1.11
   beta-D-fructofuranose 6-phosphate + ATP -> beta-D-fructose 1,6-bisphosphate + ADP + H+  (CCO-CYTOSOL)
   Note: BIOCYC: 6PFRUCTPHOS-RXN

12. 1,6-Diphosphofructose aldolase, EC 4.1.2.13
   beta-D-fructose 1,6-bisphosphate <-> glycerone phosphate + D-glyceraldehyde 3-phosphate  (CCO-CYTOSOL)
   Genes: PP_4960
   Note: BIOCYC: F16ALDOLASE-RXN

13. D-Glyceraldehyde-3-phosphate ketol-isomerase, EC 5.3.1.1
   D-glyceraldehyde 3-phosphate <-> glycerone phosphate  (CCO-CYTOSOL)
   Genes: PP_4715
   Note: BIOCYC: TRIOSEPISOMERIZATION-RXN

Genes: PP_5056, PP_1620, PP_5040, PP_3443, PP_2149, PP_1009, PP_0665, PP_1612, PP_4963, PP_4960, PP_4715, PP_1362, PP_4301, PP_2082

Subsystem: GLYCOLYSIS, GLYCOLYSIS-E-D